One subsystem of Bacillus subtilis subsp. subtilis str. 168 SEED model (ModelSEED/ProjectNotebooks), a genome-scale metabolic model of Bacillus subtilis subsp. subtilis str. 168: 7 reactions and 8 genes.

reaction | equation | compartment | EC | gene rule | PMID
Phosphoenolpyruvate:D-erythrose-4-phosphate | H2O + Phosphoenolpyruvate + D-Erythrose4-phosphate -> Phosphate + H+ + DAHP | cytosol | 2.5.1.54 | peg.2978 | -
2-Dehydro-3-deoxy-D-arabino-heptonate 7-phosphate phosphate-lyase | DAHP -> Phosphate + H+ + 5-Dehydroquinate | cytosol | 4.2.3.4 | peg.2274 | -
3-Dehydroquinate hydro-lyase | 5-Dehydroquinate -> H2O + 3-Dehydroshikimate | cytosol | 4.2.1.10 | (peg.2312) or (peg.2451) | -
Shikimate:NADP+ 5-oxidoreductase | NADP + Shikimate <-> NADPH + H+ + 3-Dehydroshikimate | cytosol | 1.1.1.25 | peg.2569 | -
ATP:shikimate 3-phosphotransferase | ATP + Shikimate <-> ADP + 3-phosphoshikimate | cytosol | 2.7.1.71 | peg.316 | -
Phosphoenolpyruvate:3-phosphoshikimate | Phosphoenolpyruvate + 3-phosphoshikimate <-> Phosphate + H+ + 5-O--1-Carboxyvinyl-3-phosphoshikimate | cytosol | 2.5.1.19 | peg.2264 | -
5-O-(1-Carboxyvinyl)-3-phosphoshikimate phosphate-lyase | 5-O--1-Carboxyvinyl-3-phosphoshikimate -> Phosphate + H+ + Chorismate | cytosol | 4.2.3.5 | peg.2275 | -

Genes: peg.2264, peg.2274, peg.2978, peg.316, peg.2569, peg.2312, peg.2451, peg.2275

Subsystem: Common Pathway For Synthesis of Aromatic Compounds (DAHP synthase to chorismate)